# Fatty acid degradation - Enterobacter cloacae subsp. cloacae ATCC 13047
KEGG pathway enc00071
Organism: Enterobacter cloacae subsp. cloacae ATCC 13047 (Prokaryotes > Bacteria > Enterobacteria > Enterobacter)
Projected from a reference pathway through KEGG orthologs, so not all of it need apply to this organism.
Class: Metabolism > Lipid metabolism

beta-Oxidation (module M00087, complete in this genome):
Step 1: Palmitoyl-CoA => trans-Hexadec-2-enoyl-CoA. Palmitoyl-CoA + FAD <=> trans-Hexadec-2-enoyl-CoA + FADH2 (R01279, EC 1.3.99.-). Catalysed by acyl-CoA dehydrogenase: ECL_01053.
Step 2: trans-Hexadec-2-enoyl-CoA <=> (S)-3-Hydroxyhexadecanoyl-CoA. (S)-3-Hydroxyhexadecanoyl-CoA <=> trans-Hexadec-2-enoyl-CoA + H2O (R04738, EC 4.2.1.17). Catalysed by enoyl-CoA hydratase: ECL_02148; 3-hydroxyacyl-CoA dehydrogenase / enoyl-CoA hydratase / 3-hydroxybutyryl-CoA epimerase: ECL_03682; 3-hydroxyacyl-CoA dehydrogenase / enoyl-CoA hydratase / 3-hydroxybutyryl-CoA epimerase / enoyl-CoA isomerase: ECL_04951.
Step 3: (S)-3-Hydroxyhexadecanoyl-CoA <=> 3-Oxopalmitoyl-CoA. (S)-3-Hydroxyhexadecanoyl-CoA + NAD+ <=> 3-Oxopalmitoyl-CoA + NADH + H+ (R04737, EC 1.1.1.35). Catalysed by 3-hydroxyacyl-CoA dehydrogenase / enoyl-CoA hydratase / 3-hydroxybutyryl-CoA epimerase: ECL_03682; 3-hydroxyacyl-CoA dehydrogenase / enoyl-CoA hydratase / 3-hydroxybutyryl-CoA epimerase / enoyl-CoA isomerase: ECL_04951.
Step 4: 3-Oxopalmitoyl-CoA <=> Tetradecanoyl-CoA + Acetyl-CoA. Tetradecanoyl-CoA + Acetyl-CoA <=> CoA + 3-Oxopalmitoyl-CoA (R03991, EC 2.3.1.16). Catalysed by acetyl-CoA acyltransferase: ECL_03683, ECL_04952.
Step 5: Tetradecanoyl-CoA => trans-Tetradec-2-enoyl-CoA. Tetradecanoyl-CoA + FAD <=> trans-Tetradec-2-enoyl-CoA + FADH2 (R03990, EC 1.3.99.-). Catalysed by acyl-CoA dehydrogenase: ECL_01053.
Step 6: trans-Tetradec-2-enoyl-CoA <=> (S)-3-Hydroxytetradecanoyl-CoA. (S)-3-Hydroxytetradecanoyl-CoA <=> trans-Tetradec-2-enoyl-CoA + H2O (R04740, EC 4.2.1.17). Catalysed by enoyl-CoA hydratase: ECL_02148; 3-hydroxyacyl-CoA dehydrogenase / enoyl-CoA hydratase / 3-hydroxybutyryl-CoA epimerase: ECL_03682; 3-hydroxyacyl-CoA dehydrogenase / enoyl-CoA hydratase / 3-hydroxybutyryl-CoA epimerase / enoyl-CoA isomerase: ECL_04951.
Step 7: (S)-3-Hydroxytetradecanoyl-CoA <=> 3-Oxotetradecanoyl-CoA. (S)-3-Hydroxytetradecanoyl-CoA + NAD+ <=> 3-Oxotetradecanoyl-CoA + NADH (R04739, EC 1.1.1.35). Catalysed by 3-hydroxyacyl-CoA dehydrogenase / enoyl-CoA hydratase / 3-hydroxybutyryl-CoA epimerase: ECL_03682; 3-hydroxyacyl-CoA dehydrogenase / enoyl-CoA hydratase / 3-hydroxybutyryl-CoA epimerase / enoyl-CoA isomerase: ECL_04951.
Step 8: 3-Oxotetradecanoyl-CoA <=> Lauroyl-CoA + Acetyl-CoA. Lauroyl-CoA + Acetyl-CoA <=> CoA + 3-Oxotetradecanoyl-CoA (R03858, EC 2.3.1.16). Catalysed by acetyl-CoA acyltransferase: ECL_03683, ECL_04952.
Step 9: Lauroyl-CoA => 2-trans-Dodecenoyl-CoA. Lauroyl-CoA + FAD <=> 2-trans-Dodecenoyl-CoA + FADH2 (R03857, EC 1.3.99.-). Catalysed by acyl-CoA dehydrogenase: ECL_01053.
Step 10: 2-trans-Dodecenoyl-CoA <=> (S)-3-Hydroxydodecanoyl-CoA. (S)-3-Hydroxydodecanoyl-CoA <=> 2-trans-Dodecenoyl-CoA + H2O (R04170, EC 4.2.1.17). Catalysed by enoyl-CoA hydratase: ECL_02148; 3-hydroxyacyl-CoA dehydrogenase / enoyl-CoA hydratase / 3-hydroxybutyryl-CoA epimerase: ECL_03682; 3-hydroxyacyl-CoA dehydrogenase / enoyl-CoA hydratase / 3-hydroxybutyryl-CoA epimerase / enoyl-CoA isomerase: ECL_04951.
Step 11: (S)-3-Hydroxydodecanoyl-CoA <=> 3-Oxododecanoyl-CoA. (S)-3-Hydroxydodecanoyl-CoA + NAD+ <=> 3-Oxododecanoyl-CoA + NADH + H+ (R04741, EC 1.1.1.35). Catalysed by 3-hydroxyacyl-CoA dehydrogenase / enoyl-CoA hydratase / 3-hydroxybutyryl-CoA epimerase: ECL_03682; 3-hydroxyacyl-CoA dehydrogenase / enoyl-CoA hydratase / 3-hydroxybutyryl-CoA epimerase / enoyl-CoA isomerase: ECL_04951.
Step 12: 3-Oxododecanoyl-CoA <=> Decanoyl-CoA + Acetyl-CoA. Decanoyl-CoA + Acetyl-CoA <=> CoA + 3-Oxododecanoyl-CoA (R04742, EC 2.3.1.16). Catalysed by acetyl-CoA acyltransferase: ECL_03683, ECL_04952.
Step 13: Decanoyl-CoA => trans-Dec-2-enoyl-CoA. Decanoyl-CoA + FAD <=> trans-Dec-2-enoyl-CoA + FADH2 (R04754, EC 1.3.99.-). Catalysed by acyl-CoA dehydrogenase: ECL_01053.
Step 14: trans-Dec-2-enoyl-CoA <=> (S)-Hydroxydecanoyl-CoA. (S)-Hydroxydecanoyl-CoA <=> trans-Dec-2-enoyl-CoA + H2O (R04744, EC 4.2.1.17). Catalysed by enoyl-CoA hydratase: ECL_02148; 3-hydroxyacyl-CoA dehydrogenase / enoyl-CoA hydratase / 3-hydroxybutyryl-CoA epimerase: ECL_03682; 3-hydroxyacyl-CoA dehydrogenase / enoyl-CoA hydratase / 3-hydroxybutyryl-CoA epimerase / enoyl-CoA isomerase: ECL_04951.
Step 15: (S)-Hydroxydecanoyl-CoA <=> 3-Oxodecanoyl-CoA. Reaction R04743. No gene is listed for this step.
Step 16: 3-Oxodecanoyl-CoA <=> Octanoyl-CoA + Acetyl-CoA. Octanoyl-CoA + Acetyl-CoA <=> CoA + 3-Oxodecanoyl-CoA (R03778, EC 2.3.1.16). Catalysed by acetyl-CoA acyltransferase: ECL_03683, ECL_04952.
Step 17: Octanoyl-CoA => trans-Oct-2-enoyl-CoA. Octanoyl-CoA + FAD <=> trans-Oct-2-enoyl-CoA + FADH2 (R03777, EC 1.3.99.-). Catalysed by acyl-CoA dehydrogenase: ECL_01053.
Step 18: trans-Oct-2-enoyl-CoA <=> (S)-3-Hydroxyoctanoyl-CoA. (S)-3-Hydroxyoctanoyl-CoA <=> trans-Oct-2-enoyl-CoA + H2O (R04746, EC 4.2.1.17). Catalysed by enoyl-CoA hydratase: ECL_02148; 3-hydroxyacyl-CoA dehydrogenase / enoyl-CoA hydratase / 3-hydroxybutyryl-CoA epimerase: ECL_03682; 3-hydroxyacyl-CoA dehydrogenase / enoyl-CoA hydratase / 3-hydroxybutyryl-CoA epimerase / enoyl-CoA isomerase: ECL_04951.
Step 19: (S)-3-Hydroxyoctanoyl-CoA <=> 3-Oxooctanoyl-CoA. (S)-3-Hydroxyoctanoyl-CoA + NAD+ <=> 3-Oxooctanoyl-CoA + NADH + H+ (R04745, EC 1.1.1.35). Catalysed by 3-hydroxyacyl-CoA dehydrogenase / enoyl-CoA hydratase / 3-hydroxybutyryl-CoA epimerase: ECL_03682; 3-hydroxyacyl-CoA dehydrogenase / enoyl-CoA hydratase / 3-hydroxybutyryl-CoA epimerase / enoyl-CoA isomerase: ECL_04951.
Step 20: 3-Oxooctanoyl-CoA <=> Hexanoyl-CoA + Acetyl-CoA. Hexanoyl-CoA + Acetyl-CoA <=> CoA + 3-Oxooctanoyl-CoA (R04747, EC 2.3.1.16). Catalysed by acetyl-CoA acyltransferase: ECL_03683, ECL_04952.
Step 21: Hexanoyl-CoA => trans-Hex-2-enoyl-CoA. Hexanoyl-CoA + FAD <=> trans-Hex-2-enoyl-CoA + FADH2 (R04751, EC 1.3.99.-). Catalysed by acyl-CoA dehydrogenase: ECL_01053.
Step 22: trans-Hex-2-enoyl-CoA <=> (S)-Hydroxyhexanoyl-CoA. (S)-Hydroxyhexanoyl-CoA <=> trans-Hex-2-enoyl-CoA + H2O (R04749, EC 4.2.1.17). Catalysed by enoyl-CoA hydratase: ECL_02148; 3-hydroxyacyl-CoA dehydrogenase / enoyl-CoA hydratase / 3-hydroxybutyryl-CoA epimerase: ECL_03682; 3-hydroxyacyl-CoA dehydrogenase / enoyl-CoA hydratase / 3-hydroxybutyryl-CoA epimerase / enoyl-CoA isomerase: ECL_04951.
Step 23: (S)-Hydroxyhexanoyl-CoA <=> 3-Oxohexanoyl-CoA. (S)-Hydroxyhexanoyl-CoA + NAD+ <=> 3-Oxohexanoyl-CoA + NADH + H+ (R04748, EC 1.1.1.35). Catalysed by 3-hydroxyacyl-CoA dehydrogenase / enoyl-CoA hydratase / 3-hydroxybutyryl-CoA epimerase: ECL_03682; 3-hydroxyacyl-CoA dehydrogenase / enoyl-CoA hydratase / 3-hydroxybutyryl-CoA epimerase / enoyl-CoA isomerase: ECL_04951.
Step 24: 3-Oxohexanoyl-CoA <=> Butanoyl-CoA + Acetyl-CoA. Acetyl-CoA + Butanoyl-CoA <=> CoA + 3-Oxohexanoyl-CoA (R01177, EC 2.3.1.16, 2.3.1.9). Catalysed by acetyl-CoA C-acetyltransferase: ECL_02404, ECL_04179; acetyl-CoA acyltransferase: ECL_03683, ECL_04952.
Step 25: Butanoyl-CoA => Crotonoyl-CoA. Butanoyl-CoA + FAD <=> FADH2 + Crotonoyl-CoA (R01175, EC 1.3.99.-). Catalysed by acyl-CoA dehydrogenase: ECL_01053.
Step 26: Crotonoyl-CoA <=> (S)-3-Hydroxybutanoyl-CoA. (S)-3-Hydroxybutanoyl-CoA <=> Crotonoyl-CoA + H2O (R03026, EC 4.2.1.17). Catalysed by enoyl-CoA hydratase: ECL_02148; 3-hydroxyacyl-CoA dehydrogenase / enoyl-CoA hydratase / 3-hydroxybutyryl-CoA epimerase: ECL_03682; 3-hydroxyacyl-CoA dehydrogenase / enoyl-CoA hydratase / 3-hydroxybutyryl-CoA epimerase / enoyl-CoA isomerase: ECL_04951.
Step 27: (S)-3-Hydroxybutanoyl-CoA <=> Acetoacetyl-CoA. (S)-3-Hydroxybutanoyl-CoA + NAD+ <=> Acetoacetyl-CoA + NADH + H+ (R01975, EC 1.1.1.35). Catalysed by 3-hydroxyacyl-CoA dehydrogenase / enoyl-CoA hydratase / 3-hydroxybutyryl-CoA epimerase: ECL_03682; 3-hydroxyacyl-CoA dehydrogenase / enoyl-CoA hydratase / 3-hydroxybutyryl-CoA epimerase / enoyl-CoA isomerase: ECL_04951.
Step 28: Acetoacetyl-CoA <=> Acetyl-CoA. 2 Acetyl-CoA <=> CoA + Acetoacetyl-CoA (R00238, EC 2.3.1.16, 2.3.1.9). Catalysed by acetyl-CoA C-acetyltransferase: ECL_02404, ECL_04179; acetyl-CoA acyltransferase: ECL_03683, ECL_04952.

Further reactions:
- Hexadecanoic acid <=> Palmitoyl-CoA. ATP + Hexadecanoic acid + CoA <=> AMP + Palmitoyl-CoA + Diphosphate (R01280, EC 6.2.1.3). Catalysed by long-chain-fatty-acid---CoA ligase: ECL_01498.
- (S)-3-Hydroxybutanoyl-CoA <=> (R)-3-Hydroxybutanoyl-CoA (R03276, EC 5.1.2.3). Catalysed by 3-hydroxyacyl-CoA dehydrogenase / enoyl-CoA hydratase / 3-hydroxybutyryl-CoA epimerase: ECL_03682; 3-hydroxyacyl-CoA dehydrogenase / enoyl-CoA hydratase / 3-hydroxybutyryl-CoA epimerase / enoyl-CoA isomerase: ECL_04951.
- Acyl-carrier protein + Long-chain fatty acid <=> Long-chain acyl-[acyl-carrier protein]. ATP + Long-chain fatty acid + Acyl-carrier protein <=> AMP + Diphosphate + Long-chain acyl-[acyl-carrier protein] (R01406, EC 6.2.1.20). Catalysed by acyl-[acyl-carrier-protein]-phospholipid O-acyltransferase / long-chain-fatty-acid--[acyl-carrier-protein] ligase: ECL_04157.
- cis,cis-3,6-Dodecadienoyl-CoA <=> trans,cis-Lauro-2,6-dienoyl-CoA (R04756, EC 5.3.3.8). Catalysed by 3-hydroxyacyl-CoA dehydrogenase / enoyl-CoA hydratase / 3-hydroxybutyryl-CoA epimerase / enoyl-CoA isomerase: ECL_04951.
- Primary alcohol <=> Aldehyde. Primary alcohol + NAD+ <=> Aldehyde + NADH + H+ (R00623, EC 1.1.1.1). Catalysed by S-(hydroxymethyl)glutathione dehydrogenase / alcohol dehydrogenase: ECL_02059; acetaldehyde dehydrogenase / alcohol dehydrogenase: ECL_01635; alcohol dehydrogenase, propanol-preferring: ECL_01908; alcohol dehydrogenase: ECL_05075.
- Aldehyde <=> Fatty acid. Aldehyde + NAD+ + H2O <=> Fatty acid + NADH + H+ (R00631, EC 1.2.1.3). Catalysed by aldehyde dehydrogenase (NAD+): ECL_00728.
- Oxidized rubredoxin => Reduced rubredoxin. 2 Reduced rubredoxin + NAD+ + H+ <=> 2 Oxidized rubredoxin + NADH (R02000, EC 1.18.1.3). Catalysed by 3-phenylpropionate/trans-cinnamate dioxygenase ferredoxin reductase component: ECL_04260.

Modules complete in this genome:
- beta-Oxidation, acyl-CoA synthesis (M00086)
- beta-Oxidation (M00087)
